# Nitrotoluene degradation - Pseudoalteromonas sp. A25
KEGG pathway psaz00633
Organism: Pseudoalteromonas sp. A25 (Prokaryotes > Bacteria > other Gammaproteobacteria > Pseudoalteromonas)
Genes are placed on KEGG's reference pathway by orthology. The organism may not use every step.
Class: Metabolism > Xenobiotics biodegradation and metabolism

Reactions
  Trinitrotoluene => 4-Hydroxylamino-2,6-dinitrotoluene. Trinitrotoluene + 2 NADPH + 2 H+ <=> 4-Hydroxylamino-2,6-dinitrotoluene + 2 NADP+ + H2O (R08014, EC 1.-.-.-). Catalysed by N-ethylmaleimide reductase: sye4 (PA25_19650).
  Trinitrotoluene => 4-Hydroxylamino-2,6-dinitrotoluene. Trinitrotoluene + 2 NADH + 2 H+ <=> 4-Hydroxylamino-2,6-dinitrotoluene + 2 NAD+ + H2O (R08017, EC 1.-.-.-). Catalysed by N-ethylmaleimide reductase: sye4.
  Trinitrotoluene => 2-Hydroxylamino-4,6-dinitrotoluene. Trinitrotoluene + 2 NADH + 2 H+ <=> 2-Hydroxylamino-4,6-dinitrotoluene + 2 NAD+ + H2O (R08042, EC 1.-.-.-). Catalysed by N-ethylmaleimide reductase: sye4.
